Reactions with no subsystem in Chlamydia trachomatis D/SotonD5 (part 2 of 3)
Subsystem of Path2Models BMID000000142484, a genome-scale metabolic model of Chlamydia trachomatis D/SotonD5. It holds 364 reactions and 152 genes.

123. MNXR64058_i, EC 1.1.1.100
   H(+) + a cis,cis-delta5,17-3-oxo-C36:2-[acp] + NADPH ⇌ a cis,cis-delta5,17-3-hydroxyC36:2[acp] + NADP(+)  (intracellular)
   Genes: MetaCyc_GJU4_251_MONOMER

124. MNXR64025_i, EC 1.1.1.100
   H(+) + a cis,cis-delta17,35-3-oxo-C54:2-[acp] + NADPH ⇌ a cis,cis-delta17,35-3-hydroxyC54:2-[acp] + NADP(+)  (intracellular)
   Genes: MetaCyc_GJU4_251_MONOMER

125. MNXR64037_i, EC 1.1.1.100
   H(+) + a cis,cis-delta9,21-3-oxo-C40:2-[acp] + NADPH ⇌ a cis,cis-delta9,21-3-hydroxyC40:2-[acp] + NADP(+)  (intracellular)
   Genes: MetaCyc_GJU4_251_MONOMER

126. MNXR64011_i, EC 1.1.1.100
   H(+) + a cis,cis-delta13,31-3-oxo-C50:2-[acp] + NADPH ⇌ a cis,cis-delta13,31-3-hydroxy C50:2-[acp] + NADP(+)  (intracellular)
   Genes: MetaCyc_GJU4_251_MONOMER

127. MNXR64052_i, EC 1.1.1.100
   H(+) + a cis-delta7-3-oxo-C26:1-[acp] + NADPH ⇌ a cis-delta7-3-hydroxyC26:1-[acp] + NADP(+)  (intracellular)
   Genes: MetaCyc_GJU4_251_MONOMER

128. MNXR64073_i, EC 1.1.1.100
   H(+) + a cis,cis-delta9,27-3-oxo-C46:2-[acp] + NADPH ⇌ a cis,cis-delta9,27-3-hydroxyC46:2-[acp] + NADP(+)  (intracellular)
   Genes: MetaCyc_GJU4_251_MONOMER

129. MNXR64065_i, EC 1.1.1.100
   H(+) + a cis,cis-delta15,27-3-oxo-C46:2-[acp] + NADPH ⇌ a cis,cis-delta15,27-3-hydroxyC46:2-[acp] + NADP(+)  (intracellular)
   Genes: MetaCyc_GJU4_251_MONOMER

130. MNXR64059_i, EC 1.1.1.100
   H(+) + a cis,cis-delta19,37-3-oxo-C56:2-[acp] + NADPH ⇌ a cis,cis-delta19,37-3-hydroxy-C56:2-[acp] + NADP(+)  (intracellular)
   Genes: MetaCyc_GJU4_251_MONOMER

131. MNXR64051_i, EC 1.1.1.100
   H(+) + a cis-delta15-3-oxo-C34:1-[acp] + NADPH ⇌ a cis-delta15-3-hydroxyC34:1-[acp] + NADP(+)  (intracellular)
   Genes: MetaCyc_GJU4_251_MONOMER

132. MNXR64039_i, EC 1.1.1.100
   H(+) + a cis-delta13-3-oxo-C32:1-[acp] + NADPH ⇌ a cis-delta13-3-hydroxyC32:1-[acp] + NADP(+)  (intracellular)
   Genes: MetaCyc_GJU4_251_MONOMER

133. MNXR23888_i, EC 1.1.1.100
   H(+) + a 3-oxo-petroslinoyl-[acp] + NADPH ⇌ a (R)-3-hydroxypetroselinoyl-[acp] + NADP(+)  (intracellular)
   Genes: MetaCyc_GJU4_251_MONOMER

134. MNXR23889_i, EC 4.2.1.-
   a petrosel-2-enoyl-[acp] + H2O ⇌ a (R)-3-hydroxypetroselinoyl-[acp]  (intracellular)

135. MNXR21506_i, EC 1.1.1.100
   H(+) + a 3-oxo-glutaryl-[acp] methyl ester + NADPH ⇌ a 3R-hydroxyglutaryl-[acp] methyl ester + NADP(+)  (intracellular)

136. MNXR21507_i, EC 4.2.1.59
   a 3R-hydroxyglutaryl-[acp] methyl ester ⇌ an enoylglutaryl-[acp] methyl ester + H2O  (intracellular)

137. MNXR23882_i, EC 1.1.1.100
   H(+) + NADPH + a 3-oxo-palmitoyl-[acp] ⇌ an (R)-3-hydroxypalmitoyl-[acp] + NADP(+)  (intracellular)
   Genes: MetaCyc_GJU4_251_MONOMER or MetaCyc_GJU4_863_MONOMER

138. MNXR20008_i, EC 4.2.1.59
   H2O + a trans hexadecenoyl-[acp] ⇌ an (R)-3-hydroxypalmitoyl-[acp]  (intracellular)
   Genes: MetaCyc_GJU4_863_MONOMER

139. MNXR23866_i, EC 1.3.1.39
   H(+) + NADPH + a trans hex-2-enoyl-[acp] ⇌ NADP(+) + a hexanoyl-[acp]  (intracellular)
   Genes: MetaCyc_GJU4_863_MONOMER

140. MNXR63793_i, EC 2.3.1.41
   H(+) + a hexanoyl-[acp] + malonyl-CoA ⇌ CoA + CO(2) + a 3-oxo-octanoyl-[acp]  (intracellular)
   Genes: MetaCyc_GJU4_863_MONOMER

141. MNXR23868_i, EC 1.1.1.100
   H(+) + NADPH + a 3-oxo-octanoyl-[acp] ⇌ a (R)-3-hydroxyoctanoyl-[acp] + NADP(+)  (intracellular)
   Genes: MetaCyc_GJU4_251_MONOMER or MetaCyc_GJU4_863_MONOMER

142. MNXR20007_i, EC 4.2.1.59
   H2O + a trans oct-2-enoyl-[acp] ⇌ a (R)-3-hydroxyoctanoyl-[acp]  (intracellular)
   Genes: MetaCyc_GJU4_863_MONOMER

143. MNXR23876_i, EC 1.3.1.39
   H(+) + NADPH + a trans dodec-2-enoyl-[acp] ⇌ NADP(+) + a dodecanoyl-[acp]  (intracellular)

144. MNXR63796_i, EC 2.3.1.41
   H(+) + a dodecanoyl-[acp] + malonyl-CoA ⇌ CoA + CO(2) + a 3-oxo-myristoyl-[acp]  (intracellular)
   Genes: MetaCyc_GJU4_863_MONOMER

145. MNXR63792_i, EC 2.3.1.41
   H(+) + a butyryl-[acp] + malonyl-CoA ⇌ CoA + CO(2) + a 3-oxo-hexanoyl-[acp]  (intracellular)
   Genes: MetaCyc_GJU4_863_MONOMER

146. MNXR23864_i, EC 1.1.1.100
   H(+) + NADPH + a 3-oxo-hexanoyl-[acp] ⇌ an (R)-3-hydroxyhexanoyl-[acp] + NADP(+)  (intracellular)
   Genes: MetaCyc_GJU4_251_MONOMER or MetaCyc_GJU4_863_MONOMER

147. MNXR23865_i, EC 4.2.1.59
   H2O + a trans hex-2-enoyl-[acp] ⇌ an (R)-3-hydroxyhexanoyl-[acp]  (intracellular)

148. MNXR62742_i, EC 1.1.1.100
   H(+) + NADPH + a 3-oxo-docosapentaenoyl [acp] ⇌ NADP(+) + 3R-hydroxy-docosapentaenoyl [acp]  (intracellular)
   Genes: MetaCyc_GJU4_251_MONOMER or MetaCyc_GJU4_863_MONOMER

149. MNXR23883_i, EC 1.3.1.39
   H(+) + NADPH + a trans hexadecenoyl-[acp] ⇌ a palmitoyl-[acp] + NADP(+)  (intracellular)

150. RXN3O-1803
   a palmitoyl-[acp] + a malonyl-[acp] ⇌ a 3-oxo-stearoyl-[acp] + CO(2) + holo-[acyl-carrier protein]  (intracellular)

151. MNXR36778_i, EC 2.3.1.179
   a 3-oxo-cis-vaccenoyl-[acp] + CO(2) + holo-[acyl-carrier protein] ⇌ a palmitoleoyl-[acp] + a malonyl-[acp]  (intracellular)

152. MNXR24531_i, EC 2.3.1.41
   CoA + CO(2) + a 3-oxo-behenoyl-[acp] ⇌ icosanoyl-CoA(4-) + a malonyl-[acp]  (intracellular)
   Genes: MetaCyc_GJU4_253_MONOMER or MetaCyc_GJU4_819_MONOMER

153. MNXR37885_i, EC 2.3.1.41
   CO(2) + a 3-oxo-palmitoyl-[acp] + holo-[acyl-carrier protein] ⇌ a myristoyl-[acp] + a malonyl-[acp]  (intracellular)

154. MNXR23880_i, EC 1.3.1.39
   H(+) + NADPH + a trans tetradec-2-enoyl-[acp] ⇌ NADP(+) + a myristoyl-[acp]  (intracellular)

155. MNXR63797_i, EC 2.3.1.41
   H(+) + a myristoyl-[acp] + malonyl-CoA ⇌ CoA + CO(2) + a 3-oxo-palmitoyl-[acp]  (intracellular)
   Genes: MetaCyc_GJU4_863_MONOMER

156. MNXR63794_i, EC 2.3.1.41
   H(+) + an octanoyl-[acp] + malonyl-CoA ⇌ CoA + CO(2) + a 3-oxo-decanoyl-[acp]  (intracellular)
   Genes: MetaCyc_GJU4_863_MONOMER

157. MNXR23871_i, EC 1.1.1.100
   H(+) + NADPH + a 3-oxo-decanoyl-[acp] ⇌ NADP(+) + an (R)-3-hydroxydecanoyl-[acp]  (intracellular)
   Genes: MetaCyc_GJU4_251_MONOMER or MetaCyc_GJU4_863_MONOMER

158. MNXR20342_i, EC 4.2.1.59
   H2O + a trans-Δ2-decenoyl-[acp] ⇌ an (R)-3-hydroxydecanoyl-[acp]  (intracellular)
   Genes: MetaCyc_GJU4_863_MONOMER

159. MNXR23861_i, EC 1.1.1.100
   H(+) + NADPH + an acetoacetyl-[acp] ⇌ NADP(+) + a (R)-3-hydroxybutanoyl-[acp]  (intracellular)
   Genes: MetaCyc_GJU4_251_MONOMER or MetaCyc_GJU4_863_MONOMER

160. MNXR20006_i, EC 4.2.1.59
   H2O + a crotonyl-[acp] ⇌ a (R)-3-hydroxybutanoyl-[acp]  (intracellular)

161. MNXR23862_i, EC 1.3.1.39
   H(+) + NADPH + a crotonyl-[acp] ⇌ NADP(+) + a butyryl-[acp]  (intracellular)
   Genes: MetaCyc_GJU4_863_MONOMER

162. MNXR37880_i, EC 2.3.1.41
   CO(2) + a 3-oxo-hexanoyl-[acp] + holo-[acyl-carrier protein] ⇌ a butyryl-[acp] + a malonyl-[acp]  (intracellular)

163. MNXR23948_i, EC 1.3.1.9
   H(+) + NADH(2-) + a crotonyl-[acp] ⇌ a butyryl-[acp] + NAD(+)  (intracellular)

164. Dihydrolipoamide:NAD+ oxidoreductase (MNXR55548_i), EC 1.8.1.4
   H(+) + NADH(2-) + lipoamide ⇌ (R)-dihydrolipoamide + NAD(+)  (intracellular)
   Genes: MetaCyc_GJU4_588_MONOMER

165. MNXR20330_i, EC 1.3.1.9
   H(+) + NADH(2-) + a trans-2-enoyl-[acyl-carrier protein] ⇌ a 2,3,4-saturated fatty acyl-[acp] + NAD(+)  (intracellular)

166. MNXR23954_i, EC 1.3.1.9
   H(+) + NADH(2-) + a trans hexadecenoyl-[acp] ⇌ a palmitoyl-[acp] + NAD(+)  (intracellular)

167. MNXR37887_i, EC 3.1.2.14
   H2O + a palmitoyl-[acp] ⇌ H(+) + palmitate + holo-[acyl-carrier protein]  (intracellular)

168. MNXR63989_i, EC 2.3.1.181
   an octanoyl-[acp] + lipoylprotein ⇌ a [lipoyl-carrier protein] N6-octanoyl-L-lysine + holo-[acyl-carrier protein]  (intracellular)

169. MNXR63877_i
   ATP + octanoate + lipoylprotein ⇌ diphosphate(3-) + AMP + a [lipoyl-carrier protein] N6-octanoyl-L-lysine  (intracellular)

170. MNXR63990_i, EC 2.8.1.8
   2 5'-deoxyadenosine + 2 L-methionine zwitterion + a [lipoyl-carrier protein] N6-lipoyl-L-lysine ⇌ 2 S-adenosyl-L-methionine + a [lipoyl-carrier protein] N6-octanoyl-L-lysine + 2 hydrogen sulfide  (intracellular)
   Genes: MetaCyc_GJU4_589_MONOMER

171. MNXR710_i, EC 2.1.1.163
   H(+) + S-adenosyl-L-homocysteine + menaquinol-8 ⇌ S-adenosyl-L-methionine + 2-demethylmenaquinol-8  (intracellular)
   Genes: MetaCyc_GJU4_454_MONOMER

172. S-adenosyl-L-methionine:tRNA 5-methylaminomethyl-2-thiouridine methyltransferase (MNXR59168_i), EC 2.1.1.61
   H(+) + S-adenosyl-L-homocysteine + tRNA containing 5-methylaminomethyl-2-thiouridylate ⇌ S-adenosyl-L-methionine + a tRNA containing 5-aminomethyl-2-thiouridine  (intracellular)
   Genes: MetaCyc_GJU4_301_MONOMER

173. MNXR62389_i, EC 2.1.1.197
   S-adenosyl-L-homocysteine + malonyl-CoA methyl ester ⇌ S-adenosyl-L-methionine + malonyl-CoA  (intracellular)

174. MNXR24845_i, EC 2.1.1.33
   S-adenosyl-L-homocysteine + N7-methylguanine46 in tRNA ⇌ guanine46 in tRNA + S-adenosyl-L-methionine  (intracellular)
   Genes: MetaCyc_GJU4_882_MONOMER

175. MNXR57541_i, EC 2.1.1.221
   H(+) + S-adenosyl-L-homocysteine + N1-methylguanine9 in tRNA ⇌ guanine9 in tRNA + S-adenosyl-L-methionine  (intracellular)
   Genes: MetaCyc_GJU4_28_MONOMER

176. MNXR57540_i, EC 2.1.1.228
   H(+) + S-adenosyl-L-homocysteine + N1-methylguanine37 in tRNA ⇌ guanine37 in tRNA + S-adenosyl-L-methionine  (intracellular)
   Genes: MetaCyc_GJU4_28_MONOMER

177. MNXR1632_i, EC 2.1.1.64
   H(+) + S-adenosyl-L-homocysteine + ubiquinol-8 ⇌ S-adenosyl-L-methionine + 3-demethylubiquinol-8  (intracellular)

178. MNXR63932_i, EC 2.7.7.41
   H(+) + a 1,2-diacylglycerol-3-phosphate + CTP(3-) ⇌ diphosphate(3-) + a CDP-2,3,4-saturated-diacylglycerol  (intracellular)
   Genes: MetaCyc_GJU4_478_MONOMER

179. MNXR63196_i, EC 6.3.4.19
   2 H(+) + diphosphate(3-) + AMP + a [tRNAIle2]-2-lysidine34 ⇌ a [tRNAIle2]-cytidine34 + ATP + L-lysinium(1+)  (intracellular)
   Genes: MetaCyc_GJU4_895_MONOMER

180. MNXR63715_i, EC 2.5.1.39
   4-hydroxybenzoate + all-trans-Heptaprenyl diphosphate ⇌ diphosphate(3-) + 3-heptaprenyl-4-hydroxybenzoate  (intracellular)
   Genes: MetaCyc_GJU4_230_MONOMER

181. MNXR56197_i, EC 2.5.1.39
   H(+) + diphosphate(3-) + 3-decaprenyl-4-hydroxybenzoate ⇌ 4-hydroxybenzoate + all-trans-decaprenyl diphosphate  (intracellular)
   Genes: MetaCyc_GJU4_230_MONOMER

182. MNXR21421_i, EC 2.5.1.39
   4-hydroxybenzoate + a polyisoprenyl diphosphate ⇌ diphosphate(3-) + a 4-hydroxy-3-polyprenylbenzoate  (intracellular)
   Genes: MetaCyc_GJU4_230_MONOMER

183. diphosphate phosphohydrolase (MNXR4373_i), EC 3.6.1.1
   H(+) + 2 phosphate ⇌ diphosphate(3-) + H2O  (intracellular)
   Genes: MetaCyc_GJU4_821_MONOMER

184. MNXR63935_i, EC 2.5.1.75
   Dimethylallyl diphosphate + polynucleotide ⇌ diphosphate(3-) + a tRNA containing N6-dimethylallyladenosine  (intracellular)
   Genes: MetaCyc_GJU4_815_MONOMER

185. MNXR62071_i, EC 2.7.7.19
   ATP + messenger RNA ⇌ diphosphate(3-) + messenger RNA  (intracellular)
   Genes: MetaCyc_GJU4_432_MONOMER or MetaCyc_GJU4_744_MONOMER

186. Deoxynucleoside triphosphate:DNA deoxynucleotidyltransferase (MNXR59141_i), EC 2.7.7.31, 2.7.7.49, 2.7.7.7
   2'-deoxyribonucleoside triphosphate + DNA ⇌ diphosphate(3-) + DNA  (intracellular)
   Genes: MetaCyc_GJU4_79_MONOMER or MetaCyc_GJU4_275_MONOMER or MetaCyc_GJU4_523_MONOMER or MetaCyc_GJU4_567_MONOMER or MetaCyc_GJU4_576_MONOMER

187. MNXR61655_i, EC 3.1.26.4
   H2O + a RNA-DNA hybrid ⇌ DNA + a nucleoside monophosphate  (intracellular)
   Genes: MetaCyc_GJU4_30_MONOMER

188. MNXR37944_i, EC 3.1.13.1
   a tRNA precursor with a 5' extension and a long 3' trailer ⇌ a tRNA precursor with a 5' extension + a nucleoside monophosphate  (intracellular)
   Genes: MetaCyc_GJU4_419_MONOMER

189. MNXR37999_i, EC 2.7.7.56
   ribonucleoside diphosphate + a tRNA precursor with a 5' extension ⇌ a tRNA precursor with a 5' extension and a short 3' extension + phosphate  (intracellular)
   Genes: MetaCyc_GJU4_897_MONOMER

190. MNXR37998_i, EC 3.1.13.1
   a tRNA precursor with a 5' extension and a long 3' trailer ⇌ a tRNA precursor with a 5' extension and a short 3' extension + a nucleoside monophosphate  (intracellular)
   Genes: MetaCyc_GJU4_366_MONOMER or MetaCyc_GJU4_419_MONOMER

191. MNXR38001_i, EC 3.1.13.5
   a tRNA precursor with a 5' extension and a short 3' extension ⇌ a tRNA precursor with a 5' extension + a nucleoside monophosphate  (intracellular)

192. MNXR24308_i, EC 3.1.26.5
   a tRNA precursor with a 5' extension ⇌ a single-stranded RNA + an uncharged tRNA  (intracellular)
   Genes: MetaCyc_GJU4_366_MONOMER

193. MNXR19663_i, EC 3.1.26.3
   RNase III mRNA processing substrate ⇌ RNase III processing product mRNA + 2 a single-stranded RNA  (intracellular)
   Genes: MetaCyc_GJU4_311_MONOMER or MetaCyc_GJU4_366_MONOMER

194. MNXR24321_i, EC 3.1.26.12
   RNase E mRNA processing substrate ⇌ RNase E processing product mRNA + a single-stranded RNA  (intracellular)
   Genes: MetaCyc_GJU4_366_MONOMER or MetaCyc_GJU4_859_MONOMER

195. MNXR19661_i, EC 3.1.26.12
   RNase E degradation substrate mRNA ⇌ a single-stranded RNA  (intracellular)
   Genes: MetaCyc_GJU4_366_MONOMER or MetaCyc_GJU4_859_MONOMER

196. MNXR24322_i, EC 3.1.26.12
   5S rRNA + 2 a single-stranded RNA ⇌ 9S rRNA  (intracellular)
   Genes: MetaCyc_GJU4_366_MONOMER or MetaCyc_GJU4_859_MONOMER

197. MNXR24323_i, EC 3.1.26.12
   RNase G degradation substrate mRNA ⇌ 2 a single-stranded RNA  (intracellular)
   Genes: MetaCyc_GJU4_366_MONOMER or MetaCyc_GJU4_859_MONOMER

198. MNXR19665_i, EC 3.1.26.5
   a tRNA precursor with a 5' extension and a short 3' extension ⇌ a single-stranded RNA + a tRNA precursor with a short 3' extension  (intracellular)
   Genes: MetaCyc_GJU4_366_MONOMER or MetaCyc_GJU4_833_MONOMER or MetaCyc_GJU4_834_MONOMER

199. MNXR38002_i, EC 3.1.13.5
   a tRNA precursor with a short 3' extension ⇌ an uncharged tRNA + a nucleoside monophosphate  (intracellular)

200. MNXR38000_i, EC 2.7.7.56
   ribonucleoside diphosphate + an uncharged tRNA ⇌ a tRNA precursor with a short 3' extension + phosphate  (intracellular)
   Genes: MetaCyc_GJU4_897_MONOMER

201. MNXR38004_i, EC 3.1.13.1
   a nucleoside monophosphate ⇌ mutated tRNA  (intracellular)
   Genes: MetaCyc_GJU4_419_MONOMER

202. MNXR36848_i, EC 3.1.13.1
   a nucleoside monophosphate ⇌ RNase II degradation substrate mRNA  (intracellular)
   Genes: MetaCyc_GJU4_366_MONOMER or MetaCyc_GJU4_419_MONOMER

203. MNXR61637_i, EC 3.1.11.6
   H2O + single-stranded DNA ⇌ a single-stranded oligodeoxyribonucleotide + a nucleoside monophosphate  (intracellular)
   Genes: MetaCyc_GJU4_347_MONOMER or MetaCyc_GJU4_348_MONOMER

204. 5'-ribonucleotide phosphohydrolase (MNXR36394_i), EC 3.1.3.31, 3.1.3.5
   H2O + a nucleoside monophosphate ⇌ ribonucleoside + phosphate  (intracellular)
   Genes: MetaCyc_GJU4_229_MONOMER

205. MNXR24313_i, EC 3.1.26.12
   a polycistronic tRNA precursor ⇌ a tRNA precursor with a 5' extension and a short 3' extension + a polycistronic tRNA precursor  (intracellular)
   Genes: MetaCyc_GJU4_366_MONOMER or MetaCyc_GJU4_859_MONOMER

206. MNXR24306_i, EC 3.1.26.12
   a polycistronic tRNA precursor ⇌ a polycistronic tRNA precursor + a tRNA precursor with a 5' extension and a long 3' trailer  (intracellular)
   Genes: MetaCyc_GJU4_366_MONOMER or MetaCyc_GJU4_859_MONOMER

207. MNXR14612_i, EC 2.7.7.48, 2.7.7.6
   diphosphate(3-) + RNA ⇌ RNA + ribonucleoside triphosphate  (intracellular)
   Genes: MetaCyc_GJU4_329_MONOMER or MetaCyc_GJU4_538_MONOMER

208. MNXR61660_i, EC 3.1.27.1, 3.1.27.5
   RNA + H2O ⇌ a 3' phosphooligonucleotide + nucleoside 3'-phosphate  (intracellular)
   Genes: MetaCyc_GJU4_366_MONOMER

209. MNXR17217_i, EC 2.7.7.56, 2.7.7.8
   RNA + ribonucleoside diphosphate ⇌ RNA + phosphate  (intracellular)
   Genes: MetaCyc_GJU4_897_MONOMER

210. ATP:nucleoside-diphosphate phosphotransferase (MNXR8314_i), EC 2.7.4.6
   H(+) + ATP + ribonucleoside diphosphate ⇌ ribonucleoside triphosphate + ADP  (intracellular)
   Genes: MetaCyc_GJU4_531_MONOMER

211. MNXR24114_i, EC 2.7.7.63
   H(+) + an apo glycine-cleavage complex H protein + lipoate + ATP ⇌ diphosphate(3-) + AMP + a [glycine-cleavage complex H protein] N6-lipoyl-L-lysine  (intracellular)
   Genes: MetaCyc_GJU4_299_MONOMER or MetaCyc_GJU4_530_MONOMER

212. MNXR62758_i, EC 2.7.7.63
   AMP + a [glycine-cleavage complex H protein] N6-lipoyl-L-lysine ⇌ an apo glycine-cleavage complex H protein + lipoyl-AMP(1-)  (intracellular)
   Genes: MetaCyc_GJU4_299_MONOMER or MetaCyc_GJU4_530_MONOMER

213. MNXR63595_i, EC 2.7.7.63
   AMP + a [lipoyl-carrier protein] N6-lipoyl-L-lysine ⇌ lipoyl-AMP(1-) + lipoylprotein  (intracellular)
   Genes: MetaCyc_GJU4_299_MONOMER or MetaCyc_GJU4_530_MONOMER

214. MNXR62751_i, EC 3.5.1.-
   H2O + a [lipoyl-carrier protein] N6-lipoyl-L-lysine ⇌ lipoate + lipoylprotein  (intracellular)

215. MNXR62752_i, EC 2.3.1.200
   a [lipoyl-carrier protein] N6-lipoyl-L-lysine + glycine cleavage system lipoyl carrier ⇌ a [glycine-cleavage complex H protein] N6-lipoyl-L-lysine + lipoylprotein  (intracellular)

216. MNXR24017_i, EC 2.7.7.73
   diphosphate(3-) + a carboxy-adenylated-[ThiS sulfur-carrier protein] ⇌ a ThiS sulfur-carrier protein + ATP  (intracellular)

217. MNXR24802_i, EC 2.8.1.10
   2-iminoacetate + 1-deoxy-D-xylulose 5-phosphate(2-) + a thiocarboxy-adenylated-[ThiS-Protein] ⇌ a ThiS sulfur-carrier protein + 2 H2O + (R,Z)- 2-(2-carboxy-4-methylthiazol-5(2H)-ylidene)ethyl phosphate  (intracellular)

218. MNXR20176_i, EC 6.3.4.15
   a biotinylated [BCCP monomer] + diphosphate(3-) + AMP ⇌ a [biotin-carboxyl-carrier protein monomer] + ATP + biotin  (intracellular)

219. MNXR37883_i, EC 2.3.1.41
   CO(2) + a 3-oxo-dodecanoyl-[acp] + holo-[acyl-carrier protein] ⇌ a decanoyl-[acp] + a malonyl-[acp]  (intracellular)

220. MNXR23872_i, EC 1.3.1.39
   H(+) + NADPH + a trans-Δ2-decenoyl-[acp] ⇌ NADP(+) + a decanoyl-[acp]  (intracellular)

221. MNXR23951_i, EC 1.3.1.9
   H(+) + NADH(2-) + a trans-Δ2-decenoyl-[acp] ⇌ a decanoyl-[acp] + NAD(+)  (intracellular)

222. MNXR23953_i, EC 1.3.1.9
   H(+) + NADH(2-) + a trans tetradec-2-enoyl-[acp] ⇌ a myristoyl-[acp] + NAD(+)  (intracellular)

223. MNXR23952_i, EC 1.3.1.9
   H(+) + NADH(2-) + a trans dodec-2-enoyl-[acp] ⇌ a dodecanoyl-[acp] + NAD(+)  (intracellular)

224. MNXR23950_i, EC 1.3.1.9
   H(+) + NADH(2-) + a trans oct-2-enoyl-[acp] ⇌ an octanoyl-[acp] + NAD(+)  (intracellular)

225. MNXR23869_i, EC 1.3.1.39
   H(+) + NADPH + a trans oct-2-enoyl-[acp] ⇌ NADP(+) + an octanoyl-[acp]  (intracellular)

226. MNXR37882_i, EC 2.3.1.41
   CO(2) + a 3-oxo-decanoyl-[acp] + holo-[acyl-carrier protein] ⇌ an octanoyl-[acp] + a malonyl-[acp]  (intracellular)

227. MNXR37881_i, EC 2.3.1.41
   CO(2) + a 3-oxo-octanoyl-[acp] + holo-[acyl-carrier protein] ⇌ a malonyl-[acp] + a hexanoyl-[acp]  (intracellular)

228. MNXR23949_i, EC 1.3.1.9
   H(+) + NADH(2-) + a trans hex-2-enoyl-[acp] ⇌ a hexanoyl-[acp] + NAD(+)  (intracellular)

229. MNXR22917_i, EC 1.8.1.4
   H(+) + NADH(2-) + a [2-oxoglutarate dehydrogenase E2 protein] N6-lipoyl-L-lysine ⇌ a [2-oxoglutarate dehydrogenase E2 protein] N6-dihydrolipoyl-L-lysine + NAD(+)  (intracellular)
   Genes: MetaCyc_GJU4_57_MONOMER or MetaCyc_GJU4_588_MONOMER

230. MNXR22918_i, EC 1.8.1.4
   H(+) + NADH(2-) + an [apo BCAA dehydrogenase E2 protein] N6-lipoyl-L-lysine ⇌ an [apo BCAA dehydrogenase E2 protein] N6-dihydrolipoyl-L-lysine + NAD(+)  (intracellular)
   Genes: MetaCyc_GJU4_360_MONOMER or MetaCyc_GJU4_588_MONOMER

231. MNXR61473_i, EC 1.8.1.4
   H(+) + NADH(2-) + a [lipoyl-carrier protein] N6-lipoyl-L-lysine ⇌ a [lipoyl-carrier protein] N6-dihydrolipoyl-L-lysine + NAD(+)  (intracellular)
   Genes: MetaCyc_GJU4_588_MONOMER

232. 3-methyl-2-oxobutanoate:NAD+ oxidoreductase (CoA-mehtylpropanoylating) (MNXR3956_i), EC 1.2.1.25
   CoA + 3-methyl-2-oxobutanoate + NAD(+) ⇌ NADH(2-) + CO(2) + isobutyryl-CoA  (intracellular)
   Genes: MetaCyc_GJU4_360_MONOMER

233. MNXR22349_i
   NADH(2-) + H2O ⇌ (6R)-6beta-hydroxy-1,4,5,6-tetrahydronicotinamide adenine dinucleotide  (intracellular)

234. MNXR22348_i
   NADH(2-) + H2O ⇌ (6S)-6beta-hydroxy-1,4,5,6-tetrahydronicotinamide adenine dinucleotide  (intracellular)

235. MNXR19616_i, EC 1.1.1.100
   H(+) + NADPH + a 3-oxoacyl-[acp] ⇌ NADP(+) + a (3R)-3-hydroxyacyl-[acyl-carrier protein]  (intracellular)
   Genes: MetaCyc_GJU4_251_MONOMER or MetaCyc_GJU4_863_MONOMER

236. MNXR19611_i, EC 4.2.1.59
   H2O + a trans-2-enoyl-[acyl-carrier protein] ⇌ a (3R)-3-hydroxyacyl-[acyl-carrier protein]  (intracellular)
   Genes: MetaCyc_GJU4_863_MONOMER

237. RXN3O-5293
   a stearoyl-[acp] + NADP(+) ⇌ a trans-octadec-2-enoyl-[acp] + NADPH + H(+)  (intracellular)

238. superoxide:superoxide oxidoreductase (MNXR4893_i), EC 1.15.1.1
   2 H(+) + 2 superoxide ⇌ hydrogen peroxide + dioxygen  (intracellular)
   Genes: MetaCyc_GJU4_308_MONOMER

239. RXN-13836
   a 7-hydroxy-long-chain acyl-[acp]: + a reduced flavodoxin + dioxygen ⇌ a 7,8-dihydroxy-long-chain acyl-[acp]: + an oxidized flavodoxin + H2O  (intracellular)

240. MNXR24365_i
   H2O + dATP + an oxidized flavodoxin ⇌ ATP + a reduced flavodoxin  (intracellular)

241. MNXR63906_i, EC 1.10.3.-
   4 H(+) + 2 H2O + 2 L-glutamine residue ⇌ 4 H(+) + 2 an ubiquinol + dioxygen  (intracellular)
   Genes: MetaCyc_GJU4_14_MONOMER or MetaCyc_GJU4_15_MONOMER

242. MNXR62587_i, EC 1.10.3.10, 1.10.3.11
   5 H(+) + 2 H2O + 2 L-glutamine residue ⇌ 5 H(+) + 2 an ubiquinol + dioxygen  (intracellular)
   Genes: MetaCyc_GJU4_14_MONOMER or MetaCyc_GJU4_15_MONOMER

243. MNXR64189_i, EC 1.3.5.1
   succinate(2-) + L-glutamine residue ⇌ an ubiquinol + fumarate(2-)  (intracellular)
   Genes: MetaCyc_GJU4_622_MONOMER

244. MNXR52112_i, EC 1.3.5.4
   succinate(2-) + a menaquinone ⇌ a menaquinol + fumarate(2-)  (intracellular)
   Genes: MetaCyc_GJU4_622_MONOMER

245. MNXR63934_i, EC 1.3.5.3
   protoporphyrinogen(2-) + 3 a menaquinone ⇌ 3 a menaquinol + Protoporphyrin  (intracellular)

246. MNXR64188_i, EC 6.2.1.4
   H(+) + CoA + succinate(2-) + GTP ⇌ GDP(2-) + phosphate + succinyl-CoA  (intracellular)
   Genes: MetaCyc_GJU4_874_MONOMER or MetaCyc_GJU4_875_MONOMER

247. Itaconate:CoA ligase (GDP-forming) (MNXR55661_i), EC 6.2.1.4
   H(+) + CoA + itaconate(2-) + GTP ⇌ itaconyl-CoA(5-) + GDP(2-) + phosphate  (intracellular)
   Genes: MetaCyc_GJU4_874_MONOMER or MetaCyc_GJU4_875_MONOMER

248. MNXR63988_i, EC 1.17.4.-
   H2O + dGDP + an oxidized NrdH glutaredoxin-like protein ⇌ GDP(2-) + a reduced NrdH glutaredoxin-like protein  (intracellular)

249. MNXR63987_i, EC 1.17.4.-
   H2O + dADP + an oxidized NrdH glutaredoxin-like protein ⇌ ADP + a reduced NrdH glutaredoxin-like protein  (intracellular)

250. MNXR24226_i
   H(+) + NH4(+) ⇌ NH4(+)  (intracellular)

251. MNXR62931_i, EC 1.4.3.19
   H(+) + 2-iminoacetate + H2O ⇌ NH4(+) + glyoxylate  (intracellular)

252. MNXR37222_i, EC 2.5.1.61
   4 H(+) + H2O + 4 porphobilinogen(1-) ⇌ 4 H(+) + 4 NH4(+) + hydroxymethylbilane  (intracellular)
   Genes: MetaCyc_GJU4_313_MONOMER

253. MNXR61613_i, EC 2.7.3.9
   pyruvate + 3'-phospho-L-histidine ⇌ a [protein]-L-histidine + phosphoenolpyruvate  (intracellular)
   Genes: MetaCyc_GJU4_355_MONOMER

254. MNXR37313_i
   beta-D-glucose 1-phosphate(2-) ⇌ alpha-D-glucose 1-phosphate(2-)  (intracellular)